Sulfur metabolism in Saccharomyces cerevisiae S288C
Subsystem of The Consensus Genome-Scale Metabolic Model of Yeast (hongzhonglu/digital_cell_course), a genome-scale metabolic model of Saccharomyces cerevisiae S288C. It holds 13 reactions and 12 genes.

- hydrogen cyanide + thiosulfate <=> 2 H+ + sulphite + thiocyanate in the mitochondrion. thiosulfate:cyanide sulfurtranserase (EC 2.8.1.1, 2.8.1.-), encoded by TUM1 [YOR251C] or RDL1 [YOR285W] or RDL2 [YOR286W]. added after new annotation (PR #142) | MetaNetX ID curated (PR #220) | model.S(606,3687) curated (PR #222)
- H2O + NAD + hypotaurine => H+ + NADH + taurine in the cytoplasm. hypotaurine:NAD+ oxidoreductase (EC 1.8.1.3), no gene assigned. added after the Biolog update (PR #149); rhea:17385;cysteamine S-phosphate_P Source
- FMNH2 + oxygen + 2-hydroxyethane-1-sulfonate => FMN + glycolaldehyde + 2 H+ + H2O + sulphite in the cytoplasm. FMNH2-dependent alkanesulfonate monooxygenase (EC 1.14.14.5), no gene assigned. added after the Biolog update (PR #149); rhea:29715;2-hydroxyethane-1-sulfonate_S Source | model.S(601,3793) curated (PR #222)
- 4 H+ + 3 NADPH + sulphite => 3 H2O + hydrogen sulfide + 3 NADP(+) in the cytoplasm. sulfite reductase (NADPH2) (EC 1.8.1.2), encoded by MET10 [YFR030W] and MET5 [YJR137C]. model.S(601,786) curated (PR #222)
- hydrogen sulfide + 2 oxygen => H+ + sulphate in the cytoplasm. Hydrogen sulfide oxidation, no gene assigned. added after the Biolog update (PR #149); general sulfur metabolism_S Source
- ATP + H+ + sulphate => 5'-adenylyl sulfate + diphosphate in the cytoplasm. sulfate adenylyltransferase (EC 2.7.7.4), encoded by MET3 [YJR010W]. PMID 197388.
- 5'-adenylyl sulfate + ATP => 3'-phospho-5'-adenylyl sulfate + ADP + H+ in the cytoplasm. adenylyl-sulfate kinase (EC 2.7.1.25), encoded by MET14 [YKL001C]. PMID 1654509.
- 3'-phospho-5'-adenylyl sulfate + TRX1 => adenosine 3',5'-bismonophosphate + H+ + sulphite + TRX1 disulphide in the cytoplasm. phosphoadenylyl-sulfate reductase (thioredoxin) (EC 1.8.4.8), encoded by (TRX2 [YGR209C] and MET16 [YPR167C]) or (TRX1 [YLR043C] and MET16 [YPR167C]). PMID 2203779. model.S(601,680) curated (PR #222)
- adenosine 3',5'-bismonophosphate + H2O => AMP + phosphate in the cytoplasm. 3',5'-bisphosphate nucleotidase (EC 3.1.3.7), encoded by MET22 [YOL064C]. PMID 7809627.
- TRX1 + 3-mercaptopyruvate <=> hydrogen sulfide + pyruvate + TRX1 disulphide in the cytoplasm. 3-mercaptopyruvate sulfurtransferase (EC 2.8.1.2), encoded by TUM1 [YOR251C]. Sulfur volatiles curation (PR #296)
- ADP + H+ + sulphate => 5'-adenylyl sulfate + phosphate in the cytoplasm. sulfate adenylyltransferase (ADP) (EC 2.7.7.5, 2.7.7.53), encoded by APA1 [YCL050C]. PMID 2556364.
- H2O + trithionate <=> sulphate + thiosulfate in the cytoplasm. trithionate thiosulfohydrolase (EC 3.12.1.1), no gene assigned. Sulfur volatiles curation (PR #296)
- 2-oxoglutarate + L-cysteine <=> L-glutamate + 3-mercaptopyruvate in the cytoplasm. L-cysteine:2-oxoglutarate aminotransferase (EC 2.6.1.1), no gene assigned. Sulfur volatiles curation (PR #296)

Genes: MET22, MET14, TRX2, MET16, TRX1, MET3, APA1, MET10, MET5, TUM1, RDL1, RDL2